Metabolic pathways - Paraburkholderia phytofirmans PsJN (part 7 of 11)
KEGG pathway bpy01100
Organism: Paraburkholderia phytofirmans PsJN (Prokaryotes > Bacteria > Betaproteobacteria > Paraburkholderia)
Projected from a reference pathway through KEGG orthologs, so not all of it need apply to this organism.
Only part of this genome's gene assignments is listed here.

## Further reactions
  Presqualene diphosphate <=> Squalene. Presqualene diphosphate + NADPH + H+ <=> Diphosphate + Squalene + NADP+ (R02872, EC 2.5.1.21). Catalysed by farnesyl-diphosphate farnesyltransferase: Bphyt_4026.
  3-Oxo-OPC8-CoA <=> OPC6-CoA. OPC6-CoA + Acetyl-CoA <=> CoA + 3-Oxo-OPC8-CoA (R07891, EC 2.3.1.16). Catalysed by acetyl-CoA acyltransferase: Bphyt_0663, Bphyt_5101.
  3-Oxo-OPC6-CoA <=> OPC4-CoA. OPC4-CoA + Acetyl-CoA <=> CoA + 3-Oxo-OPC6-CoA (R07895, EC 2.3.1.16). Catalysed by acetyl-CoA acyltransferase: Bphyt_0663, Bphyt_5101.
  3-Oxo-OPC4-CoA <=> (+)-7-Isojasmonic acid CoA. (+)-7-Isojasmonic acid CoA + Acetyl-CoA <=> CoA + 3-Oxo-OPC4-CoA (R07899, EC 2.3.1.16). Catalysed by acetyl-CoA acyltransferase: Bphyt_0663, Bphyt_5101.
  Acetoacetyl-CoA <=> (R)-3-Hydroxybutanoyl-CoA. (R)-3-Hydroxybutanoyl-CoA + NADP+ <=> Acetoacetyl-CoA + NADPH + H+ (R01977, EC 1.1.1.36). Catalysed by acetoacetyl-CoA reductase: Bphyt_0181, Bphyt_1845, Bphyt_2357, Bphyt_5566.
  2-Oxoglutarate <=> L-Glutamate. L-Glutamate + NADP+ + H2O <=> 2-Oxoglutarate + Ammonia + NADPH + H+ (R00248, EC 1.4.1.13, 1.4.1.3). Catalysed by glutamate dehydrogenase (NAD(P)+): Bphyt_3363; glutamate synthase (NADPH) large chain: Bphyt_3591; glutamate synthase (NADPH) small chain: Bphyt_3590.
  D-Erythrose 4-phosphate + Glycerone phosphate <=> Sedoheptulose 1,7-bisphosphate. Sedoheptulose 1,7-bisphosphate <=> Glycerone phosphate + D-Erythrose 4-phosphate (R01829, EC 4.1.2.13). Catalysed by fructose-bisphosphate aldolase, class I: Bphyt_2128; fructose-bisphosphate aldolase, class II: Bphyt_3275.
  5'-Methylthioadenosine <=> 5-Methylthio-D-ribose. 5'-Methylthioadenosine + H2O <=> Adenine + 5-Methylthio-D-ribose (R01401, EC 3.2.2.9). Catalysed by adenosylhomocysteine nucleosidase: Bphyt_2796.
  5'-Methylthioadenosine <=> S-Methyl-5-thio-D-ribose 1-phosphate. 5'-Methylthioadenosine + Orthophosphate <=> Adenine + S-Methyl-5-thio-D-ribose 1-phosphate (R01402, EC 2.4.2.28). Catalysed by purine-nucleoside/S-methyl-5'-thioadenosine phosphorylase / adenosine deaminase: Bphyt_1842.
  4-Methylthio-2-oxobutanoic acid <=> L-Methionine. 4-Methylthio-2-oxobutanoic acid + L-Glutamate <=> L-Methionine + 2-Oxoglutarate (R07396, EC 2.6.1.57). Catalysed by aromatic-amino-acid transaminase: Bphyt_1395, Bphyt_5384, Bphyt_6526.
  Geranylgeranyl diphosphate <=> Prephytoene diphosphate. 2 Geranylgeranyl diphosphate <=> Diphosphate + Prephytoene diphosphate (R02065, EC 2.5.1.32). Catalysed by 15-cis-phytoene synthase: Bphyt_1883.
  Prephytoene diphosphate <=> 15-cis-Phytoene. Prephytoene diphosphate <=> Diphosphate + 15-cis-Phytoene (R04218, EC 2.5.1.32). Catalysed by 15-cis-phytoene synthase: Bphyt_1883.
  trans-Anhydromevalonate 5-phosphate <=> Isopentenyl phosphate. trans-Anhydromevalonate 5-phosphate <=> Isopentenyl phosphate + CO2 (R12895, EC 4.1.1.126). Catalysed by flavin prenyltransferase: Bphyt_3525, Bphyt_7139.
  Phosphoenolpyruvate <=> Pyruvate. ATP + Pyruvate <=> ADP + Phosphoenolpyruvate (R00200, EC 2.7.1.40). Catalysed by pyruvate kinase: Bphyt_3276.
  5-Oxopentanoate <=> Glutarate. 5-Oxopentanoate + NAD+ + H2O <=> Glutarate + NADH + H+ (R02401, EC 1.2.1.20). Catalysed by succinate-semialdehyde dehydrogenase / glutarate-semialdehyde dehydrogenase: Bphyt_2203, Bphyt_4518, Bphyt_6109, Bphyt_6931.
  Glutaryl-CoA <=> Crotonoyl-CoA. Glutaryl-CoA + Electron-transferring flavoprotein <=> Crotonoyl-CoA + Reduced electron-transferring flavoprotein + CO2 (R02488, EC 1.3.8.6). Catalysed by glutaryl-CoA dehydrogenase: Bphyt_0776.
  L-Lysine <=> D-Lysine (R00460, EC 5.1.1.10). Catalysed by amino-acid racemase: Bphyt_2599.
  D-Lysine <=> 6-Amino-2-oxohexanoate (R13034). Catalysed by D-lysine oxidase: Bphyt_2070.
  Delta1-Piperideine-2-carboxylate <=> L-Pipecolate. L-Pipecolate + NADP+ <=> Delta1-Piperideine-2-carboxylate + NADPH + H+ (R02203, EC 1.5.1.1). Catalysed by 1-piperideine-2-carboxylate/1-pyrroline-2-carboxylate reductase [NAD(P)H]: Bphyt_4907.
  L-2-Aminoadipate 6-semialdehyde <=> L-2-Aminoadipate (R13037). Catalysed by L-aminoadipate-semialdehyde dehydrogenase: Bphyt_6596.
  L-2-Aminoadipate <=> 2-Oxoadipate. L-2-Aminoadipate + 2-Oxoglutarate <=> 2-Oxoadipate + L-Glutamate (R01939, EC 2.6.1.39). Catalysed by 2-aminoadipate transaminase: Bphyt_1213, Bphyt_6594.
  D-Glycerate <=> 2-Phospho-D-glycerate. D-Glycerate + ATP <=> 2-Phospho-D-glycerate + ADP (R08572, EC 2.7.1.165). Catalysed by glycerate 2-kinase: Bphyt_1904.
  Uridine <=> alpha-D-Ribose 1-phosphate. Uridine + Orthophosphate <=> Uracil + alpha-D-Ribose 1-phosphate (R01876, EC 2.4.2.2). Catalysed by purine/pyrimidine-nucleoside phosphorylase: Bphyt_6718.
  4-Hydroxy-3-polyprenylbenzoate <=> 2-Polyprenylphenol. 2-Polyprenylphenol + CO2 <=> 4-Hydroxy-3-polyprenylbenzoate (R04985, EC 4.1.1.98). Catalysed by flavin prenyltransferase: Bphyt_3525, Bphyt_7139.
  5-Methoxy-2-methyl-3-(all-trans-polyprenyl)benzene-1,4-diol <=> 3-Demethylubiquinol. 5-Methoxy-2-methyl-3-(all-trans-polyprenyl)benzene-1,4-diol + Reduced acceptor + Oxygen <=> 3-Demethylubiquinol + Acceptor + H2O (R12067, EC 1.14.99.60). Catalysed by 3-demethoxyubiquinol 3-hydroxylase: Bphyt_3480.
  D-Xylulose <=> D-Xylulose 5-phosphate. ATP + D-Xylulose <=> ADP + D-Xylulose 5-phosphate (R01639, EC 2.7.1.17). Catalysed by xylulokinase: Bphyt_3239, Bphyt_3254.
  L-Galactose <=> L-Galactono-1,4-lactone. L-Galactose + NAD+ <=> L-Galactono-1,4-lactone + NADH + H+ (R07675, EC 1.1.1.122). Catalysed by D-threo-aldose 1-dehydrogenase: Bphyt_4190, Bphyt_5474, Bphyt_6915.
  Pyruvate <=> L-Alanine. L-Alanine + 2-Oxoglutarate <=> Pyruvate + L-Glutamate (R00258, EC 2.6.1.2). Catalysed by alanine-synthesizing transaminase: Bphyt_1805.
  N-Acetyl-L-citrulline <=> L-Citrulline. N-Acetyl-L-citrulline + H2O <=> Acetate + L-Citrulline (R09107, EC 3.5.1.16). Catalysed by acetylornithine deacetylase: Bphyt_1873, Bphyt_2365.
  Anthraniloyl-CoA <=> 2-Methylquinolin-4-ol. Anthraniloyl-CoA + 2 Malonyl-CoA <=> 2-Methylquinolin-4-ol + 3 CO2 + 3 CoA (R12049, EC 2.3.1.-). Catalysed by acyl carrier protein: Bphyt_2909, Bphyt_3062, Bphyt_3063, Bphyt_3838.
  Indoleglycerol phosphate <=> Indole. Indoleglycerol phosphate <=> Indole + D-Glyceraldehyde 3-phosphate (R02340, EC 4.2.1.20). Catalysed by tryptophan synthase alpha chain: Bphyt_6840; tryptophan synthase beta chain: Bphyt_6842.
  Acetate <=> Acetyl-CoA. ATP + Acetate + CoA <=> AMP + Diphosphate + Acetyl-CoA (R00235, EC 6.2.1.1). Catalysed by acetyl-CoA synthetase: Bphyt_1416, Bphyt_2727, Bphyt_5594, Bphyt_5649, Bphyt_6450.
  L-4-Hydroxyphenylglycine + L-Arginine + L-Serine <=> Nocardicin G. 5 ATP + 3 L-4-Hydroxyphenylglycine + L-Arginine + L-Serine + H2O <=> 5 AMP + 5 Diphosphate + Nocardicin G + L-4-Hydroxyphenylglycyl-L-arginine (R10880). Catalysed by MbtH protein: Bphyt_4064.
  Phosphoenolpyruvate <=> 3-Phosphonopyruvate (R00661, EC 5.4.2.9). Catalysed by phosphoenolpyruvate phosphomutase: Bphyt_5999.
  3-Phosphonopyruvate <=> Phosphonoacetaldehyde. 3-Phosphonopyruvate <=> Phosphonoacetaldehyde + CO2 (R04053, EC 4.1.1.82). Catalysed by phosphonopyruvate decarboxylase: Bphyt_5998.
  Thiamin monophosphate <=> Thiamine. Thiamin monophosphate + H2O <=> Thiamine + Orthophosphate (R02135, EC 3.1.3.100). Catalysed by ribosome biogenesis GTPase / thiamine phosphate phosphatase: Bphyt_2970.
  2-trans,6-trans-Farnesal <=> Farnesoic acid. 2-trans,6-trans-Farnesal + NAD+ + H2O <=> Farnesoic acid + NADH + H+ (R08146, EC 1.2.1.3). Catalysed by aldehyde dehydrogenase (NAD+): Bphyt_1095, Bphyt_1517, Bphyt_5195, Bphyt_5518, Bphyt_6025, Bphyt_6154, Bphyt_7193.
  UDP-L-Ara4FN <=> Undecaprenyl phosphate alpha-L-Ara4FN. UDP-L-Ara4FN + di-trans,poly-cis-Undecaprenyl phosphate <=> Undecaprenyl phosphate alpha-L-Ara4FN + UDP (R07661, EC 2.4.2.53). Catalysed by undecaprenyl-phosphate 4-deoxy-4-formamido-L-arabinose transferase: Bphyt_1800.
  Nicotinate <=> 6-Hydroxynicotinate. Nicotinate + H2O + 2 Ferricytochrome <=> 6-Hydroxynicotinate + 2 Ferrocytochrome + 2 H+ (R09473, EC 1.17.2.1). Catalysed by nicotinate dehydrogenase subunit A: Bphyt_4331, Bphyt_5505; nicotinate dehydrogenase subunit B: Bphyt_4332, Bphyt_5506.
  Maleic acid <=> Fumarate (R01087, EC 5.2.1.1). Catalysed by maleate isomerase: Bphyt_7135.
  L-Threonine <=> 2-Oxobutanoate. L-Threonine <=> 2-Oxobutanoate + Ammonia (R00996, EC 4.3.1.19). Catalysed by threonine dehydratase: Bphyt_0645, Bphyt_1872, Bphyt_2231.
  S-Adenosyl-L-homocysteine <=> S-Ribosyl-L-homocysteine. S-Adenosyl-L-homocysteine + H2O <=> S-Ribosyl-L-homocysteine + Adenine (R00194, EC 3.2.2.9). Catalysed by adenosylhomocysteine nucleosidase: Bphyt_2796.
  7,8-Dihydroneopterin 3'-triphosphate <=> 6-Pyruvoyltetrahydropterin. 7,8-Dihydroneopterin 3'-triphosphate <=> 6-Pyruvoyltetrahydropterin + Triphosphate (R04286, EC 4.2.3.12). Catalysed by 6-pyruvoyltetrahydropterin/6-carboxytetrahydropterin synthase: Bphyt_0319.
  L-Serine <=> O-Acetyl-L-serine. L-Serine + Acetyl-CoA <=> O-Acetyl-L-serine + CoA (R00586, EC 2.3.1.30). Catalysed by serine O-acetyltransferase: Bphyt_2515, Bphyt_4287, Bphyt_6012.
  Ammonia <=> L-Glutamine. ATP + L-Glutamate + Ammonia <=> ADP + Orthophosphate + L-Glutamine (R00253, EC 6.3.1.2). Catalysed by glutamine synthetase: Bphyt_2006, Bphyt_2615, Bphyt_4666.
  (2R)-3-Sulfolactate <=> 3-Sulfopyruvate. (2R)-3-Sulfolactate + NAD+ <=> 3-Sulfopyruvate + NADH + H+ (R07136, EC 1.1.1.37). Catalysed by malate dehydrogenase: Bphyt_6858.
  N(gamma)-Acetyldiaminobutyrate <=> Ectoine. N(gamma)-Acetyldiaminobutyrate <=> H2O + Ectoine (R06979, EC 4.2.1.108). Catalysed by L-ectoine synthase: Bphyt_1110.
  Propanoyl-CoA <=> Propenoyl-CoA. Electron-transferring flavoprotein + Propanoyl-CoA <=> Reduced electron-transferring flavoprotein + Propenoyl-CoA (R04432, EC 1.3.8.1). Catalysed by butyryl-CoA dehydrogenase: Bphyt_0459.
  3-Oxopropanoate <=> Acetyl-CoA. 3-Oxopropanoate + CoA + NAD+ <=> Acetyl-CoA + CO2 + NADH + H+ (R00705, EC 1.2.1.18, 1.2.1.27). Catalysed by malonate-semialdehyde dehydrogenase (acetylating) / methylmalonate-semialdehyde dehydrogenase: Bphyt_3917, Bphyt_4249, Bphyt_5648, Bphyt_5671, Bphyt_5814.
  3-Oxopropanoate <=> Acetyl-CoA. 3-Oxopropanoate + CoA + NADP+ <=> Acetyl-CoA + CO2 + NADPH + H+ (R00706, EC 1.2.1.18). Catalysed by malonate-semialdehyde dehydrogenase (acetylating) / methylmalonate-semialdehyde dehydrogenase: Bphyt_3917, Bphyt_4249, Bphyt_5648, Bphyt_5671, Bphyt_5814.
  Reduced FMN <=> FMN. Reduced FMN + NAD+ <=> FMN + NADH + H+ (R05705, EC 1.5.1.36). Catalysed by flavin reductase (NADH): Bphyt_2167, Bphyt_6112.
  Uracil <=> (Z)-3-Ureidoacrylate peracid. Uracil + Reduced FMN + Oxygen <=> (Z)-3-Ureidoacrylate peracid + FMN (R09936, EC 1.14.99.46). Catalysed by flavin reductase: Bphyt_5028.
  3-Aminopropanal <=> beta-Alanine. 3-Aminopropanal + NAD+ + H2O <=> beta-Alanine + NADH + H+ (R00904, EC 1.2.1.3). Catalysed by aldehyde dehydrogenase (NAD+): Bphyt_1095, Bphyt_1517, Bphyt_5195, Bphyt_5518, Bphyt_6025, Bphyt_6154, Bphyt_7193.
  8-Amino-7-(carboxyamino)nonanoate <=> Dethiobiotin. 8-Amino-7-(carboxyamino)nonanoate + ATP <=> Dethiobiotin + ADP + Orthophosphate (R12934, EC 6.3.3.3). Catalysed by dethiobiotin synthetase: Bphyt_0445.
  CDP-4-dehydro-6-deoxy-D-glucose <=> CDP-4-dehydro-3,6-dideoxy-D-glucose. CDP-4-dehydro-3,6-dideoxy-D-glucose + NAD+ + H2O <=> CDP-4-dehydro-6-deoxy-D-glucose + NADH + H+ (R03391, EC 1.17.1.1). Catalysed by CDP-4-dehydro-6-deoxyglucose reductase, E3: Bphyt_3138.
  CDP-4-dehydro-6-deoxy-D-glucose <=> CDP-4-dehydro-3,6-dideoxy-D-glucose. CDP-4-dehydro-3,6-dideoxy-D-glucose + NADP+ + H2O <=> CDP-4-dehydro-6-deoxy-D-glucose + NADPH + H+ (R03392, EC 1.17.1.1). Catalysed by CDP-4-dehydro-6-deoxyglucose reductase, E3: Bphyt_3138.
  L-Histidine <=> Hercynine. L-Histidine + 3 S-Adenosyl-L-methionine + H+ <=> Hercynine + 3 S-Adenosyl-L-homocysteine (R01169, EC 2.1.1.44). Catalysed by L-histidine Nalpha-methyltransferase: Bphyt_7042.
  1D-myo-Inositol 3-phosphate <=> myo-Inositol. 1D-myo-Inositol 3-phosphate + H2O <=> myo-Inositol + Orthophosphate (R01187, EC 3.1.3.25). Catalysed by myo-inositol-1(or 4)-monophosphatase: Bphyt_2518.
  Glycerone <=> Glycerone phosphate. ATP + Glycerone <=> ADP + Glycerone phosphate (R01011, EC 2.7.1.29). Catalysed by triose/dihydroxyacetone kinase / FAD-AMP lyase (cyclizing): Bphyt_6567.
  N4-Acetylaminobutanal <=> 4-Acetamidobutanoate. N4-Acetylaminobutanal + NAD+ + H2O <=> 4-Acetamidobutanoate + NADH + H+ (R05050, EC 1.2.1.3). Catalysed by aldehyde dehydrogenase (NAD+): Bphyt_1095, Bphyt_1517, Bphyt_5195, Bphyt_5518, Bphyt_6025, Bphyt_6154, Bphyt_7193.
  (S)-Malate <=> Pyruvate + CO2. (S)-Malate + NADP+ <=> Pyruvate + CO2 + NADPH + H+ (R00216, EC 1.1.1.40). Catalysed by malate dehydrogenase (oxaloacetate-decarboxylating)(NADP+): Bphyt_3399, Bphyt_3674.
  D-Galactose <=> alpha-D-Galactose (R10619, EC 5.1.3.3). Catalysed by aldose 1-epimerase: Bphyt_0383, Bphyt_3405, Bphyt_6635.
  1-Acyl-sn-glycerol 3-phosphate <=> Phosphatidate. Phosphatidate + CoA <=> 1-Acyl-sn-glycerol 3-phosphate + Acyl-CoA (R02241, EC 2.3.1.51). Catalysed by 1-acyl-sn-glycerol-3-phosphate acyltransferase: Bphyt_0684, Bphyt_0875, Bphyt_5696.
  (S)-beta-Tyrosyl-[pcp] <=> (S)-3-Chloro-beta-tyrosyl-[pcp]. (S)-beta-Tyrosyl-[pcp] + FADH2 + Cl- + Oxygen + H+ <=> (S)-3-Chloro-beta-tyrosyl-[pcp] + FAD + 2 H2O (R11368, EC 1.14.19.-). Catalysed by flavin reductase: Bphyt_1723.
  (S)-1-Pyrroline-5-carboxylate <=> L-Proline. L-Proline + NAD+ <=> (S)-1-Pyrroline-5-carboxylate + NADH + H+ (R01248, EC 1.5.1.2). Catalysed by pyrroline-5-carboxylate reductase: Bphyt_0716.
  Prephenate <=> 3-(4-Hydroxyphenyl)pyruvate. Prephenate + NAD+ <=> 3-(4-Hydroxyphenyl)pyruvate + CO2 + NADH + H+ (R01728, EC 1.3.1.12). Catalysed by prephenate dehydrogenase: Bphyt_3004.
  Prephenate <=> L-Arogenate. Oxaloacetate + L-Arogenate <=> L-Aspartate + Prephenate (R01731, EC 2.6.1.57). Catalysed by aromatic-amino-acid transaminase: Bphyt_1395, Bphyt_5384, Bphyt_6526.
  1-Acylglycerol <=> Glycerol. 1-Acylglycerol + H2O <=> Glycerol + Fatty acid (R01351, EC 3.1.1.23). Catalysed by acylglycerol lipase: Bphyt_2989.
  Phthalate <=> cis-4,5-Dihydroxycyclohexa-1(6),2-diene-1,2-dicarboxylate. Phthalate + Oxygen + NADH + H+ <=> cis-4,5-Dihydroxycyclohexa-1(6),2-diene-1,2-dicarboxylate + NAD+ (R03630, EC 1.14.12.7). Catalysed by phthalate 4,5-dioxygenase: Bphyt_7254.
  4,5-Dihydroxyphthalate <=> 3,4-Dihydroxybenzoate. 4,5-Dihydroxyphthalate <=> 3,4-Dihydroxybenzoate + CO2 (R01635, EC 4.1.1.55). Catalysed by 4,5-dihydroxyphthalate decarboxylase: Bphyt_2225.
  (R)-2-Aza-beta-tyrosyl-[pcp] <=> (R)-2-Aza-3-chloro-beta-tyrosyl-[pcp]. (R)-2-Aza-beta-tyrosyl-[pcp] + FADH2 + Cl- + Oxygen + H+ <=> (R)-2-Aza-3-chloro-beta-tyrosyl-[pcp] + FAD + 2 H2O (R11393, EC 1.14.19.-). Catalysed by flavin reductase: Bphyt_1723.
  L-Ornithine <=> D-Ornithine (R00672, EC 5.1.1.10). Catalysed by amino-acid racemase: Bphyt_2599.
  L-Arogenate <=> L-Phenylalanine. L-Arogenate <=> L-Phenylalanine + H2O + CO2 (R00691, EC 4.2.1.51, 4.2.1.91). Catalysed by cyclohexadienyl dehydratase: Bphyt_3891; chorismate mutase / prephenate dehydratase: Bphyt_3006.
  N-Acylsphingosine <=> Glucosylceramide. UDP-glucose + N-Acylsphingosine <=> UDP + Glucosylceramide (R01497, EC 2.4.1.80). Catalysed by ceramide glucosyltransferase: Bphyt_2200.
  Nitrite <=> Ammonia. Ammonia + 3 NAD+ + 2 H2O <=> Nitrite + 3 NADH + 3 H+ (R00787, EC 1.7.1.15). Catalysed by nitrite reductase (NADH) large subunit: Bphyt_1983; nitrite reductase (NADH) small subunit: Bphyt_1984.
  GDP-4-dehydro-6-deoxy-D-mannose <=> GDP-L-fucose. GDP-L-fucose + NADP+ <=> GDP-4-dehydro-6-deoxy-D-mannose + NADPH + H+ (R05692, EC 1.1.1.271). Catalysed by GDP-L-fucose synthase: Bphyt_0822.
  Hexadecanoic acid <=> Palmitoyl-CoA. ATP + Hexadecanoic acid + CoA <=> AMP + Palmitoyl-CoA + Diphosphate (R01280, EC 6.2.1.3). Catalysed by long-chain-fatty-acid---CoA ligase: Bphyt_1672, Bphyt_3211, Bphyt_3482, Bphyt_5098.
  Ubiquinone + NADH + H+ => Ubiquinol + NAD+. Ubiquinone + NADH + H+ + 4 H+ <=> Ubiquinol + NAD+ + 4 H+ (R11945, EC 7.1.1.2). Catalysed by NADH-quinone oxidoreductase subunit A: Bphyt_1343; NADH-quinone oxidoreductase subunit B: Bphyt_1344; NADH-quinone oxidoreductase subunit C: Bphyt_1345; NADH-quinone oxidoreductase subunit D: Bphyt_1346; NADH-quinone oxidoreductase subunit E: Bphyt_1347; NADH-quinone oxidoreductase subunit F: Bphyt_1348; NADH-quinone oxidoreductase subunit G: Bphyt_1349; NADH-quinone oxidoreductase subunit H: Bphyt_1350; NADH-quinone oxidoreductase subunit I: Bphyt_1351; NADH-quinone oxidoreductase subunit J: Bphyt_1352; NADH-quinone oxidoreductase subunit K: Bphyt_1353; NADH-quinone oxidoreductase subunit L: Bphyt_1354; NADH-quinone oxidoreductase subunit M: Bphyt_1355, Bphyt_5008; NADH-quinone oxidoreductase subunit N: Bphyt_1356.
  D-Ribose 5-phosphate <=> 5-Phospho-alpha-D-ribose 1-diphosphate. ATP + D-Ribose 5-phosphate <=> AMP + 5-Phospho-alpha-D-ribose 1-diphosphate (R01049, EC 2.7.6.1). Catalysed by ribose-phosphate pyrophosphokinase: Bphyt_0585.
  2-Oxoadipate <=> Glutaryl-CoA. 2-Oxoadipate + CoA + NAD+ <=> Glutaryl-CoA + CO2 + NADH + H+ (R01933, EC 1.2.1.-). Catalysed by dihydrolipoyl dehydrogenase: Bphyt_1642, Bphyt_2589; 2-oxoglutarate dehydrogenase E2 component (dihydrolipoamide succinyltransferase): Bphyt_1641.
  3-Dehydroshikimate <=> 3,4-Dihydroxybenzoate. 3-Dehydroshikimate <=> 3,4-Dihydroxybenzoate + H2O (R01627, EC 4.2.1.118). Catalysed by 3-dehydroshikimate dehydratase: Bphyt_4567.
  Malonyl-[acyl-carrier protein] + Hexadecanoyl-[acp] <=> 3-Oxostearoyl-[acp]. Hexadecanoyl-[acp] + Malonyl-[acyl-carrier protein] <=> 3-Oxostearoyl-[acp] + Acyl-carrier protein + CO2 (R07762, EC 2.3.1.179, 2.3.1.41). Catalysed by 3-oxoacyl-[acyl-carrier-protein] synthase I: Bphyt_3050, Bphyt_3054; 3-oxoacyl-[acyl-carrier-protein] synthase II: Bphyt_2908, Bphyt_3051.
  3-Oxostearoyl-[acp] <=> (3R)-3-Hydroxyoctadecanoyl-[acyl-carrier protein]. 3-Oxostearoyl-[acp] + NADPH + H+ <=> (3R)-3-Hydroxyoctadecanoyl-[acyl-carrier protein] + NADP+ (R07763, EC 1.1.1.100). Catalysed by 3-oxoacyl-[acyl-carrier protein] reductase: Bphyt_0979, Bphyt_1094, Bphyt_1303, Bphyt_1428, Bphyt_1675, Bphyt_2144, Bphyt_2165, Bphyt_2392, Bphyt_2910, Bphyt_3052, Bphyt_4455, Bphyt_6213, Bphyt_6446, Bphyt_6655.
  (3R)-3-Hydroxyoctadecanoyl-[acyl-carrier protein] <=> (2E)-Octadecenoyl-[acp]. (3R)-3-Hydroxyoctadecanoyl-[acyl-carrier protein] <=> (2E)-Octadecenoyl-[acp] + H2O (R07764, EC 2.3.1.-, 4.2.1.-). Catalysed by 3-hydroxyacyl-[acyl-carrier-protein] dehydratase: Bphyt_2444.
  (2E)-Octadecenoyl-[acp] <=> Octadecanoyl-[acyl-carrier protein]. (2E)-Octadecenoyl-[acp] + NADH + H+ <=> Octadecanoyl-[acyl-carrier protein] + NAD+ (R07765, EC 1.3.1.9). Catalysed by enoyl-[acyl-carrier protein] reductase I: Bphyt_2502.
  Retinol <=> Retinal. Retinol + NAD+ <=> Retinal + NADH + H+ (R02124, EC 1.1.1.1). Catalysed by S-(hydroxymethyl)glutathione dehydrogenase / alcohol dehydrogenase: Bphyt_0108, Bphyt_3253, Bphyt_5114; alcohol dehydrogenase, propanol-preferring: Bphyt_6316.
  CoA <=> Acyl-carrier protein. CoA + Apo-[acyl-carrier protein] <=> Adenosine 3',5'-bisphosphate + Acyl-carrier protein (R01625, EC 2.7.8.7, 2.7.8.-). Catalysed by holo-[acyl-carrier protein] synthase: Bphyt_2895; 4'-phosphopantetheinyl transferase: Bphyt_7218.
  Acetoacetyl-CoA <=> Acetoacetate. Succinyl-CoA + Acetoacetate <=> Succinate + Acetoacetyl-CoA (R00410, EC 2.8.3.5). Catalysed by 3-oxoacid CoA-transferase subunit A: Bphyt_2761; 3-oxoacid CoA-transferase subunit B: Bphyt_2760.
  Acetoacetyl-CoA <=> Acetoacetate. ATP + Acetoacetate + CoA <=> AMP + Diphosphate + Acetoacetyl-CoA (R01357, EC 6.2.1.16). Catalysed by acetoacetyl-CoA synthetase: Bphyt_4720.
  Acetoacetyl-CoA <=> (S)-3-Hydroxybutanoyl-CoA. (S)-3-Hydroxybutanoyl-CoA + NADP+ <=> Acetoacetyl-CoA + NADPH + H+ (R01976, EC 1.1.1.157). Catalysed by 3-hydroxybutyryl-CoA dehydrogenase: Bphyt_1371, Bphyt_6899.
  (R)-3-Hydroxybutanoyl-CoA <=> Poly-beta-hydroxybutyrate. n (R)-3-Hydroxybutanoyl-CoA <=> Poly-beta-hydroxybutyrate + n CoA (R04254, EC 2.3.1.304). Catalysed by poly[(R)-3-hydroxyalkanoate] polymerase subunit PhaC: Bphyt_1843, Bphyt_5596.
  Poly-beta-hydroxybutyrate <=> (R)-3-((R)-3-Hydroxybutanoyloxy)butanoate. Poly-beta-hydroxybutyrate + H2O <=> Poly[(R)-3-hydroxybutanoate]x + (R)-3-((R)-3-Hydroxybutanoyloxy)butanoate (R05118, EC 3.1.1.75). Catalysed by poly(3-hydroxybutyrate) depolymerase: Bphyt_1238, Bphyt_5598, Bphyt_6896.
  (R)-3-((R)-3-Hydroxybutanoyloxy)butanoate <=> (R)-3-Hydroxybutanoate. (R)-3-((R)-3-Hydroxybutanoyloxy)butanoate + H2O <=> 2 (R)-3-Hydroxybutanoate (R00048, EC 3.1.1.22). Catalysed by hydroxybutyrate-dimer hydrolase: Bphyt_5988.
  Crotonoyl-CoA <=> Butanoyl-CoA. Butanoyl-CoA + NAD+ <=> Crotonoyl-CoA + NADH + H+ (R01171, EC 1.3.1.44). Catalysed by enoyl-[acyl-carrier protein] reductase / trans-2-enoyl-CoA reductase (NAD+): Bphyt_2012.
  3-Oxopropanoate <=> beta-Alanine. L-Alanine + 3-Oxopropanoate <=> Pyruvate + beta-Alanine (R00907, EC 2.6.1.18). Catalysed by beta-alanine--pyruvate transaminase: Bphyt_4248, Bphyt_4340.
  3-Oxopropanoate <=> beta-Alanine. beta-Alanine + 2-Oxoglutarate <=> 3-Oxopropanoate + L-Glutamate (R00908, EC 2.6.1.19). Catalysed by 4-aminobutyrate aminotransferase: Bphyt_4519.
  Propanoyl-CoA <=> Propanoyl phosphate. Propanoyl-CoA + Orthophosphate <=> Propanoyl phosphate + CoA (R00921, EC 2.3.1.8). Catalysed by phosphate acetyltransferase: Bphyt_4368, Bphyt_5578.
  Propanoyl-CoA <=> 2-Methylacetoacetyl-CoA. Propanoyl-CoA + Acetyl-CoA <=> CoA + 2-Methylacetoacetyl-CoA (R00927, EC 2.3.1.16). Catalysed by acetyl-CoA acyltransferase: Bphyt_0663, Bphyt_5101.
  2,5-Dichloro-4-oxohex-2-enedioate <=> 2,5-Dichloro-carboxymethylenebut-2-en-4-olide. 2,5-Dichloro-carboxymethylenebut-2-en-4-olide + H2O <=> 2,5-Dichloro-4-oxohex-2-enedioate (R06835, EC 3.1.1.45). Catalysed by carboxymethylenebutenolidase: Bphyt_0391, Bphyt_4121, Bphyt_6786, Bphyt_7160.
  L-Glutamate <=> L-Glutamine. L-Glutamine + H2O <=> L-Glutamate + Ammonia (R00256, EC 3.5.1.2, 3.5.1.38, 6.3.5.5). Catalysed by glutaminase: Bphyt_5532; carbamoyl-phosphate synthase large subunit: Bphyt_2867; carbamoyl-phosphate synthase small subunit: Bphyt_2868; glutamin-(asparagin-)ase: Bphyt_4228.
  L-Glutamate <=> D-Glutamate (R00260, EC 5.1.1.3). Catalysed by glutamate racemase: Bphyt_1411.
  2-Oxoglutarate <=> L-Glutamate. 2 L-Glutamate + NADP+ <=> L-Glutamine + 2-Oxoglutarate + NADPH + H+ (R00114, EC 1.4.1.13). Catalysed by glutamate synthase (NADPH) large chain: Bphyt_3591; glutamate synthase (NADPH) small chain: Bphyt_3590.
  L-Glutamate <=> (S)-1-Pyrroline-5-carboxylate. (S)-1-Pyrroline-5-carboxylate + NAD+ + 2 H2O <=> L-Glutamate + NADH + H+ (R00707, EC 1.2.1.88). Catalysed by RHH-type transcriptional regulator, proline utilization regulon repressor / proline dehydrogenase / delta 1-pyrroline-5-carboxylate dehydrogenase: Bphyt_3887.
  2-Oxoglutarate <=> L-Glutamate. L-Glutamate + NAD+ + H2O <=> 2-Oxoglutarate + Ammonia + NADH + H+ (R00243, EC 1.4.1.2, 1.4.1.3). Catalysed by glutamate dehydrogenase (NAD(P)+): Bphyt_3363; glutamate dehydrogenase: Bphyt_4527.
  Glyoxylate <=> 2-Hydroxy-3-oxopropanoate. 2 Glyoxylate <=> 2-Hydroxy-3-oxopropanoate + CO2 (R00013, EC 4.1.1.47). Catalysed by tartronate-semialdehyde synthase: Bphyt_1782.
  2-Hydroxy-3-oxopropanoate <=> 2-Dehydro-3-deoxy-D-glucarate. 2-Hydroxy-3-oxopropanoate + Pyruvate <=> 2-Dehydro-3-deoxy-D-glucarate (R03277, EC 4.1.2.20). Catalysed by 2-dehydro-3-deoxyglucarate aldolase: Bphyt_0320, Bphyt_4860.
  Glyoxylate <=> Glycolate. Glycolate + NADP+ <=> Glyoxylate + NADPH + H+ (R00465, EC 1.1.1.79). Catalysed by glyoxylate/hydroxypyruvate/2-ketogluconate reductase: Bphyt_2276, Bphyt_2929; glyoxylate/hydroxypyruvate reductase: Bphyt_0441, Bphyt_6094.
  L-erythro-4-Hydroxyglutamate <=> L-1-Pyrroline-3-hydroxy-5-carboxylate. L-1-Pyrroline-3-hydroxy-5-carboxylate + NAD+ + 2 H2O <=> L-erythro-4-Hydroxyglutamate + NADH + H+ (R04444, EC 1.2.1.88). Catalysed by RHH-type transcriptional regulator, proline utilization regulon repressor / proline dehydrogenase / delta 1-pyrroline-5-carboxylate dehydrogenase: Bphyt_3887.
  L-erythro-4-Hydroxyglutamate <=> L-1-Pyrroline-3-hydroxy-5-carboxylate. L-1-Pyrroline-3-hydroxy-5-carboxylate + NADP+ + 2 H2O <=> L-erythro-4-Hydroxyglutamate + NADPH + H+ (R04445, EC 1.2.1.88). Catalysed by RHH-type transcriptional regulator, proline utilization regulon repressor / proline dehydrogenase / delta 1-pyrroline-5-carboxylate dehydrogenase: Bphyt_3887.
  L-erythro-4-Hydroxyglutamate <=> L-4-Hydroxyglutamate semialdehyde. L-erythro-4-Hydroxyglutamate + NADH + H+ <=> L-4-Hydroxyglutamate semialdehyde + NAD+ + H2O (R05051, EC 1.2.1.88). Catalysed by RHH-type transcriptional regulator, proline utilization regulon repressor / proline dehydrogenase / delta 1-pyrroline-5-carboxylate dehydrogenase: Bphyt_3887.
  (4R)-4-Hydroxy-2-oxoglutarate <=> L-erythro-4-Hydroxyglutamate. D-Aspartate + (4R)-4-Hydroxy-2-oxoglutarate <=> Oxaloacetate + L-erythro-4-Hydroxyglutamate (R05053, EC 2.6.1.21). Catalysed by D-alanine transaminase: Bphyt_0499.
  Glyoxylate <=> Glycolate. Glycolate + Acceptor <=> Glyoxylate + Reduced acceptor (R00476, EC 1.1.99.14). Catalysed by glycolate dehydrogenase FAD-linked subunit: Bphyt_0720, Bphyt_6392; glycolate dehydrogenase FAD-binding subunit: Bphyt_0719, Bphyt_6393; glycolate dehydrogenase iron-sulfur subunit: Bphyt_0718, Bphyt_6394.
  L-Serine + Glyoxylate <=> Glycine + Hydroxypyruvate. L-Serine + Pyruvate <=> Hydroxypyruvate + L-Alanine (R00585, EC 2.6.1.51). Catalysed by alanine-glyoxylate transaminase / serine-glyoxylate transaminase / serine-pyruvate transaminase: Bphyt_0791, Bphyt_6959.
  Glycolaldehyde <=> Glycolate. Glycolaldehyde + NAD+ + H2O <=> Glycolate + NADH + H+ (R01333, EC 1.2.1.21). Catalysed by lactaldehyde dehydrogenase / glycolaldehyde dehydrogenase: Bphyt_1990.
  Pyridoxine <=> Pyridoxine phosphate. ATP + Pyridoxine <=> ADP + Pyridoxine phosphate (R01909, EC 2.7.1.35). Catalysed by pyridoxine kinase: Bphyt_1541.
  Hydroxypyruvate <=> 2-Hydroxy-3-oxopropanoate (R01394, EC 5.3.1.22). Catalysed by hydroxypyruvate isomerase: Bphyt_1781.
  Glycine <=> L-2-Amino-3-oxobutanoic acid. Acetyl-CoA + Glycine <=> CoA + L-2-Amino-3-oxobutanoic acid (R00371, EC 2.3.1.29). Catalysed by glycine C-acetyltransferase: Bphyt_7004.
  Glycine <=> L-Threonine. L-Threonine <=> Glycine + Acetaldehyde (R00751, EC 4.1.2.48). Catalysed by threonine aldolase: Bphyt_2821, Bphyt_5968.
